Propanoate metabolism - Streptococcus pyogenes MGAS6180 (serotype M28)
KEGG pathway spb00640
Organism: Streptococcus pyogenes MGAS6180 (serotype M28) (Prokaryotes > Bacteria > Bacilli > Streptococcus)
Genes are placed on KEGG's reference pathway by orthology. The organism may not use every step.
Class: Metabolism > Carbohydrate metabolism

Reactions:
Propanoyl phosphate <=> Propanoyl-CoA. Propanoyl-CoA + Orthophosphate <=> Propanoyl phosphate + CoA (R00921, EC 2.3.1.8). Catalysed by phosphate acetyltransferase: pta (M28_Spy0826).
2-Oxobutanoate <=> Propanoyl-CoA. 2-Oxobutanoate + CoA <=> Propanoyl-CoA + Formate (R06987, EC 2.3.1.54). Catalysed by formate C-acetyltransferase: pfl (M28_Spy1557).
Enzyme N6-(dihydrolipoyl)lysine => Enzyme N6-(lipoyl)lysine. Enzyme N6-(dihydrolipoyl)lysine + NAD+ <=> Enzyme N6-(lipoyl)lysine + NADH + H+ (R07618, EC 1.8.1.4). Catalysed by dihydrolipoyl dehydrogenase: acoL (M28_Spy0734).
Propanoate <=> Propanoyl phosphate. ATP + Propanoate <=> ADP + Propanoyl phosphate (R01353, EC 2.7.2.1). Catalysed by acetate kinase: ackA (M28_Spy0092).
Acetyl-CoA => Malonyl-CoA. ATP + Acetyl-CoA + HCO3- <=> ADP + Orthophosphate + Malonyl-CoA (R00742, EC 6.4.1.2). Catalysed by acetyl-CoA carboxylase, biotin carboxylase subunit: accC (M28_Spy1475); acetyl-CoA carboxylase carboxyl transferase subunit alpha: accD (M28_Spy1473); acetyl-CoA carboxylase carboxyl transferase subunit beta: accA (M28_Spy1474); acetyl-CoA carboxylase biotin carboxyl carrier protein: accB (M28_Spy1477).
2-Hydroxybutanoic acid <=> 2-Oxobutanoate. 2-Hydroxybutanoic acid + NAD+ <=> 2-Oxobutanoate + NADH + H+ (R01000, EC 1.1.1.27). Catalysed by L-lactate dehydrogenase: ldh (M28_Spy0847).
Hydroxyacetone => Propane-1,2-diol. Propane-1,2-diol + NAD+ <=> Hydroxyacetone + NADH + H+ (R10717, EC 1.1.1.6). Catalysed by glycerol dehydrogenase: gldA (M28_Spy1728).
(S)-Lactaldehyde <=> Methylglyoxal. (S)-Lactaldehyde + NAD+ <=> Methylglyoxal + NADH + H+ (R10715, EC 1.1.1.6). Catalysed by glycerol dehydrogenase: gldA.
